One subsystem of KBase model GCF_000953135.1, a genome-scale metabolic model of Legionella fallonii LLAP-10: 6 reactions and 4 genes.
The model file names no subsystems; reactions are grouped by the subsystem or pathway that their identifiers have in BiGG, VMH, KEGG or MetaCyc, so a group may be only a fragment of its pathway.

- NADP + 5-10-Methylenetetrahydrofolate <-> NADPH + 5-10-Methenyltetrahydrofolate in the cytosol. 5,10-methylenetetrahydrofolate:NADP+ oxidoreductase (EC 1.5.1.5), encoded by LFA_RS05565.
- H2O + 5-10-Methenyltetrahydrofolate <-> H+ + 10-Formyltetrahydrofolate in the cytosol. 5,10-Methenyltetrahydrofolate 5-hydrolase(decyclizing) (EC 3.5.4.9), encoded by LFA_RS05565.
- ATP + 5-Formyltetrahydrofolate -> ADP + Phosphate + 5-10-Methenyltetrahydrofolate in the cytosol. 5-Formyltetrahydrofolate cyclo-ligase (ADP-forming) (EC 6.3.3.2), encoded by LFA_RS15510.
- NADP + Tetrahydrofolate <-> NADPH + H+ + Dihydrofolate in the cytosol. 5,6,7,8-Tetrahydrofolate:NADP+ oxidoreductase (EC 1.5.1.3), encoded by LFA_RS16535 or LFA_RS01360.
- NADP + Dihydrofolate <-> NADPH + H+ + Folate in the cytosol. Dihydrofolate:NADP+ oxidoreductase (EC 1.5.1.3), encoded by LFA_RS16535 or LFA_RS01360.
- NADPH + H+ + 5-10-Methylenetetrahydrofolate -> NADP + 5-Methyltetrahydrofolate in the cytosol. 5-methyltetrahydrofolate:NADP+ oxidoreductase (EC 1.5.1.20), no gene assigned.

Subsystem: One carbon pool by folate